A KEGG organism pathway
Organism: Prochlorococcus marinus MIT 9313 (Prokaryotes > Bacteria > Cyanobacteriota > Prochlorococcus) (part 2 of 6)
Genes are placed on KEGG's reference pathway by orthology. The organism may not use every step.

Reaction sequence 9
5. 2,3,4,5-Tetrahydrodipicolinate <=> LL-2,6-Diaminoheptanedioate. LL-2,6-Diaminoheptanedioate + 2-Oxoglutarate <=> 2,3,4,5-Tetrahydrodipicolinate + L-Glutamate + H2O (R07613, EC 2.6.1.83). Catalysed by LL-diaminopimelate aminotransferase: PMT_1791.
6. LL-2,6-Diaminoheptanedioate <=> meso-2,6-Diaminoheptanedioate (R02735, EC 5.1.1.7). Catalysed by diaminopimelate epimerase: PMT_0716.
7. meso-2,6-Diaminoheptanedioate <=> L-Lysine. meso-2,6-Diaminoheptanedioate <=> L-Lysine + CO2 (R00451, EC 4.1.1.20). Catalysed by diaminopimelate decarboxylase: PMT_1059.

Reaction sequence 10
1. GTP <=> Formamidopyrimidine nucleoside triphosphate. GTP + H2O <=> Formamidopyrimidine nucleoside triphosphate (R00428, EC 3.5.4.16). Catalysed by GTP cyclohydrolase IA: PMT_1227.
2. Formamidopyrimidine nucleoside triphosphate <=> 2,5-Diaminopyrimidine nucleoside triphosphate. Formamidopyrimidine nucleoside triphosphate + H2O <=> 2,5-Diaminopyrimidine nucleoside triphosphate + Formate (R05046, EC 3.5.4.16). Catalysed by GTP cyclohydrolase IA: PMT_1227.
3. 2,5-Diaminopyrimidine nucleoside triphosphate <=> 2,5-Diamino-6-(5'-triphosphoryl-3',4'-trihydroxy-2'-oxopentyl)-amino-4-oxopyrimidine (R05048, EC 3.5.4.16). Catalysed by GTP cyclohydrolase IA: PMT_1227.
4. 2,5-Diamino-6-(5'-triphosphoryl-3',4'-trihydroxy-2'-oxopentyl)-amino-4-oxopyrimidine <=> 7,8-Dihydroneopterin 3'-triphosphate. 7,8-Dihydroneopterin 3'-triphosphate + H2O <=> 2,5-Diamino-6-(5'-triphosphoryl-3',4'-trihydroxy-2'-oxopentyl)-amino-4-oxopyrimidine (R04639, EC 3.5.4.16). Catalysed by GTP cyclohydrolase IA: PMT_1227.
5. 7,8-Dihydroneopterin 3'-triphosphate <=> 6-Carboxy-5,6,7,8-tetrahydropterin. 7,8-Dihydroneopterin 3'-triphosphate + H2O <=> 6-Carboxy-5,6,7,8-tetrahydropterin + Acetaldehyde + Triphosphate (R09959, EC 4.1.2.50). Catalysed by 6-pyruvoyltetrahydropterin/6-carboxytetrahydropterin synthase: PMT_0164, PMT_0450.
6. 6-Carboxy-5,6,7,8-tetrahydropterin <=> 7-Carboxy-7-carbaguanine. 6-Carboxy-5,6,7,8-tetrahydropterin <=> 7-Carboxy-7-carbaguanine + Ammonia (R10002, EC 4.3.99.3). Catalysed by 7-carboxy-7-deazaguanine synthase: PMT_2220.
7. 7-Carboxy-7-carbaguanine <=> 7-Cyano-7-carbaguanine. 2 ATP + Ammonia + 7-Carboxy-7-carbaguanine <=> 2 AMP + 2 Diphosphate + 7-Cyano-7-carbaguanine (R09978, EC 6.3.4.20). Catalysed by 7-cyano-7-deazaguanine synthase: PMT_2222.
8. 7-Cyano-7-carbaguanine <=> 7-Aminomethyl-7-carbaguanine. 7-Aminomethyl-7-carbaguanine + 2 NADP+ <=> 7-Cyano-7-carbaguanine + 2 NADPH + 2 H+ (R07605, EC 1.7.1.13). Catalysed by 7-cyano-7-deazaguanine reductase: PMT_1478.

Reaction sequence 11
1. Oxaloacetate + Acetyl-CoA <=> Citrate. Citrate + CoA <=> Acetyl-CoA + H2O + Oxaloacetate (R00351, EC 2.3.3.1, 2.3.3.5). Catalysed by citrate synthase: PMT_2021.
2. Citrate <=> Isocitrate. Citrate <=> cis-Aconitate + H2O (R01325, EC 4.2.1.3). Catalysed by aconitate hydratase 2 / 2-methylisocitrate dehydratase: PMT_2249. Then: Isocitrate <=> cis-Aconitate + H2O (R01900, EC 4.2.1.3). Catalysed by aconitate hydratase 2 / 2-methylisocitrate dehydratase: PMT_2249. Alternatively: Citrate <=> Isocitrate (R01324, EC 4.2.1.3). Catalysed by aconitate hydratase 2 / 2-methylisocitrate dehydratase: PMT_2249.
3. Isocitrate <=> 2-Oxoglutarate. Isocitrate + NADP+ <=> Oxalosuccinate + NADPH + H+ (R01899, EC 1.1.1.42). Catalysed by isocitrate dehydrogenase: PMT_1935. Then: Oxalosuccinate <=> 2-Oxoglutarate + CO2 (R00268, EC 1.1.1.42). Catalysed by isocitrate dehydrogenase: PMT_1935. Alternatively: Isocitrate + NADP+ <=> 2-Oxoglutarate + CO2 + NADPH + H+ (R00267, EC 1.1.1.42). Catalysed by isocitrate dehydrogenase: PMT_1935.

Reaction sequence 12
1. Glycerone phosphate <=> D-Glyceraldehyde 3-phosphate. Reaction R01015 (PMT_0817), as in step 4 of reaction sequence 2.
2. D-Glyceraldehyde 3-phosphate <=> 3-Phospho-D-glyceroyl phosphate. Reaction R01061 (PMT_0028), as in step 3 of reaction sequence 2. Alternatively: Reaction R01063 (PMT_0028), as in step 3 of reaction sequence 2.
3. 3-Phospho-D-glyceroyl phosphate <=> 3-Phospho-D-glycerate. Reaction R01512 (PMT_2106), as in step 2 of reaction sequence 2.
4. 3-Phospho-D-glycerate <=> 2-Phospho-D-glycerate. 2-Phospho-D-glycerate <=> 3-Phospho-D-glycerate (R01518, EC 5.4.2.12). Catalysed by 2,3-bisphosphoglycerate-independent phosphoglycerate mutase: PMT_1446.
5. 2-Phospho-D-glycerate <=> Phosphoenolpyruvate. 2-Phospho-D-glycerate <=> Phosphoenolpyruvate + H2O (R00658, EC 4.2.1.11). Catalysed by enolase 1/2/3: PMT_2083.
6. Phosphoenolpyruvate <=> Pyruvate. ATP + Pyruvate <=> ADP + Phosphoenolpyruvate (R00200, EC 2.7.1.40). Catalysed by pyruvate kinase: PMT_0679.

Reaction sequence 13
1. D-Fructose 6-phosphate <=> D-Glucosamine 6-phosphate. L-Glutamine + D-Fructose 6-phosphate <=> L-Glutamate + D-Glucosamine 6-phosphate (R00768, EC 2.6.1.16). Catalysed by glutamine---fructose-6-phosphate transaminase (isomerizing): PMT_1953.
2. D-Glucosamine 6-phosphate <=> alpha-D-Glucosamine 1-phosphate. alpha-D-Glucosamine 1-phosphate <=> D-Glucosamine 6-phosphate (R02060, EC 5.4.2.10). Catalysed by phosphoglucosamine mutase: PMT_1823.
3. alpha-D-Glucosamine 1-phosphate <=> N-Acetyl-alpha-D-glucosamine 1-phosphate. Acetyl-CoA + alpha-D-Glucosamine 1-phosphate <=> CoA + N-Acetyl-alpha-D-glucosamine 1-phosphate (R05332, EC 2.3.1.157). Catalysed by bifunctional UDP-N-acetylglucosamine pyrophosphorylase / glucosamine-1-phosphate N-acetyltransferase: PMT_0400.
4. N-Acetyl-alpha-D-glucosamine 1-phosphate <=> UDP-N-acetyl-alpha-D-glucosamine. UTP + N-Acetyl-alpha-D-glucosamine 1-phosphate <=> Diphosphate + UDP-N-acetyl-alpha-D-glucosamine (R00416, EC 2.7.7.23). Catalysed by bifunctional UDP-N-acetylglucosamine pyrophosphorylase / glucosamine-1-phosphate N-acetyltransferase: PMT_0400.
5. UDP-N-acetyl-alpha-D-glucosamine <=> UDP-N-acetyl-3-(1-carboxyvinyl)-D-glucosamine. Phosphoenolpyruvate + UDP-N-acetyl-alpha-D-glucosamine <=> UDP-N-acetyl-3-(1-carboxyvinyl)-D-glucosamine + Orthophosphate (R00660, EC 2.5.1.7). Catalysed by UDP-N-acetylglucosamine 1-carboxyvinyltransferase: PMT_0332.
6. UDP-N-acetyl-3-(1-carboxyvinyl)-D-glucosamine <=> UDP-N-acetylmuramate. UDP-N-acetylmuramate + NAD+ <=> UDP-N-acetyl-3-(1-carboxyvinyl)-D-glucosamine + NADH + H+ (R03191, EC 1.3.1.98). Catalysed by UDP-N-acetylmuramate dehydrogenase: PMT_0026. Alternatively: UDP-N-acetylmuramate + NADP+ <=> UDP-N-acetyl-3-(1-carboxyvinyl)-D-glucosamine + NADPH + H+ (R03192, EC 1.3.1.98). Catalysed by UDP-N-acetylmuramate dehydrogenase: PMT_0026.

Reaction sequence 14
1. L-Aspartate <=> 4-Phospho-L-aspartate. Reaction R00480 (PMT_0073), as in step 1 of reaction sequence 9.
2. 4-Phospho-L-aspartate <=> L-Aspartate 4-semialdehyde. Reaction R02291 (PMT_0064), as in step 2 of reaction sequence 9.
3. L-Aspartate 4-semialdehyde <=> L-Homoserine. L-Homoserine + NAD+ <=> L-Aspartate 4-semialdehyde + NADH + H+ (R01773, EC 1.1.1.3). Catalysed by homoserine dehydrogenase: PMT_1143. Alternatively: L-Homoserine + NADP+ <=> L-Aspartate 4-semialdehyde + NADPH + H+ (R01775, EC 1.1.1.3). Catalysed by homoserine dehydrogenase: PMT_1143.
4. L-Homoserine <=> O-Phospho-L-homoserine. ATP + L-Homoserine <=> ADP + O-Phospho-L-homoserine (R01771, EC 2.7.1.39). Catalysed by homoserine kinase: PMT_0426.
5. O-Phospho-L-homoserine <=> L-Threonine. O-Phospho-L-homoserine + H2O <=> L-Threonine + Orthophosphate (R01466, EC 4.2.3.1). Catalysed by threonine synthase: PMT_2274.

Reaction sequence 15
1. L-Glutamate <=> N-Acetyl-L-glutamate. Acetyl-CoA + L-Glutamate <=> CoA + N-Acetyl-L-glutamate (R00259, EC 2.3.1.1). Catalysed by glutamate N-acetyltransferase / amino-acid N-acetyltransferase: PMT_2135.
2. N-Acetyl-L-glutamate <=> N-Acetyl-L-glutamate 5-phosphate. ATP + N-Acetyl-L-glutamate <=> ADP + N-Acetyl-L-glutamate 5-phosphate (R02649, EC 2.7.2.8). Catalysed by acetylglutamate kinase: PMT_1268.
3. N-Acetyl-L-glutamate 5-phosphate <=> N-Acetyl-L-glutamate 5-semialdehyde. N-Acetyl-L-glutamate 5-semialdehyde + Orthophosphate + NADP+ <=> N-Acetyl-L-glutamate 5-phosphate + NADPH + H+ (R03443, EC 1.2.1.38). Catalysed by N-acetyl-gamma-glutamyl-phosphate reductase: PMT_0709.
4. N-Acetyl-L-glutamate 5-semialdehyde <=> N-Acetylornithine. N-Acetylornithine + 2-Oxoglutarate <=> N-Acetyl-L-glutamate 5-semialdehyde + L-Glutamate (R02283, EC 2.6.1.11). Catalysed by acetylornithine/N-succinyldiaminopimelate aminotransferase: PMT_0331.
5. N-Acetylornithine <=> L-Ornithine. N-Acetylornithine + L-Glutamate <=> L-Ornithine + N-Acetyl-L-glutamate (R02282, EC 2.3.1.35). Catalysed by glutamate N-acetyltransferase / amino-acid N-acetyltransferase: PMT_2135.

Reaction sequence 16
1. IMP <=> Xanthosine 5'-phosphate. IMP + NAD+ + H2O <=> Xanthosine 5'-phosphate + NADH + H+ (R01130, EC 1.1.1.205). Catalysed by IMP dehydrogenase: PMT_1126.
2. Xanthosine 5'-phosphate <=> GMP. ATP + Xanthosine 5'-phosphate + Ammonia <=> AMP + Diphosphate + GMP (R01230, EC 6.3.5.2). Catalysed by GMP synthase (glutamine-hydrolysing): PMT_0045, PMT_0798. Alternatively: ATP + Xanthosine 5'-phosphate + L-Glutamine + H2O <=> AMP + Diphosphate + GMP + L-Glutamate (R01231, EC 6.3.5.2). Catalysed by GMP synthase (glutamine-hydrolysing): PMT_0045, PMT_0798.
3. GMP <=> GDP. ATP + GMP <=> ADP + GDP (R00332, EC 2.7.4.8). Catalysed by guanylate kinase: PMT_2672.
4. GDP <=> GTP. ATP + GDP <=> ADP + GTP (R00330, EC 2.7.4.6). Catalysed by nucleoside-diphosphate kinase: PMT_2148.

Reaction sequence 17
1. UMP <=> UDP. ATP + UMP <=> ADP + UDP (R00158, EC 2.7.4.22). Catalysed by uridylate kinase: PMT_1244.
2. UDP <=> UTP. ATP + UDP <=> ADP + UTP (R00156, EC 2.7.4.6). Catalysed by nucleoside-diphosphate kinase: PMT_2148.
3. UTP <=> CTP. ATP + UTP + Ammonia <=> ADP + Orthophosphate + CTP (R00571, EC 6.3.4.2). Catalysed by CTP synthase: PMT_2219. Alternatively: ATP + UTP + L-Glutamine + H2O <=> ADP + Orthophosphate + CTP + L-Glutamate (R00573, EC 6.3.4.2). Catalysed by CTP synthase: PMT_2219.
4. CTP <=> CDP. ATP + CDP <=> ADP + CTP (R00570, EC 2.7.4.6). Catalysed by nucleoside-diphosphate kinase: PMT_2148.

Reaction sequence 18
1. L-Aspartate <=> Iminoaspartate. L-Aspartate + Oxygen <=> Iminoaspartate + Hydrogen peroxide (R00481, EC 1.4.3.16). Catalysed by L-aspartate oxidase: PMT_0177.
2. Iminoaspartate <=> Quinolinate. Quinolinate + 2 H2O + Orthophosphate <=> Iminoaspartate + Glycerone phosphate (R04292, EC 2.5.1.72). Catalysed by quinolinate synthase: PMT_0661.
3. Quinolinate <=> Nicotinate D-ribonucleotide. Nicotinate D-ribonucleotide + Diphosphate + CO2 <=> Quinolinate + 5-Phospho-alpha-D-ribose 1-diphosphate (R03348, EC 2.4.2.19). Catalysed by nicotinate-nucleotide pyrophosphorylase (carboxylating): PMT_2073.
4. Nicotinate D-ribonucleotide <=> Deamino-NAD+. ATP + Nicotinate D-ribonucleotide <=> Diphosphate + Deamino-NAD+ (R03005, EC 2.7.7.18). Catalysed by nicotinate-nucleotide adenylyltransferase: PMT_1460.
5. Deamino-NAD+ <=> NAD+. ATP + Deamino-NAD+ + L-Glutamine + H2O <=> AMP + Diphosphate + NAD+ + L-Glutamate (R00257, EC 6.3.5.1). Catalysed by NAD+ synthase (glutamine-hydrolysing): PMT_1461.

Reaction sequence 19
1. Pantothenate <=> D-4'-Phosphopantothenate. ATP + Pantothenate <=> ADP + D-4'-Phosphopantothenate (R03018, EC 2.7.1.33). Catalysed by type III pantothenate kinase: PMT_1623.
2. D-4'-Phosphopantothenate <=> (R)-4'-Phosphopantothenoyl-L-cysteine. CTP + D-4'-Phosphopantothenate + L-Cysteine <=> CMP + Diphosphate + (R)-4'-Phosphopantothenoyl-L-cysteine (R04231, EC 6.3.2.5). Catalysed by phosphopantothenoylcysteine decarboxylase / phosphopantothenate---cysteine ligase: PMT_1802.
3. (R)-4'-Phosphopantothenoyl-L-cysteine <=> Pantetheine 4'-phosphate. (R)-4'-Phosphopantothenoyl-L-cysteine <=> Pantetheine 4'-phosphate + CO2 (R03269, EC 4.1.1.36). Catalysed by phosphopantothenoylcysteine decarboxylase / phosphopantothenate---cysteine ligase: PMT_1802.
4. Pantetheine 4'-phosphate <=> Dephospho-CoA. ATP + Pantetheine 4'-phosphate <=> Diphosphate + Dephospho-CoA (R03035, EC 2.7.7.3). Catalysed by pantetheine-phosphate adenylyltransferase: PMT_0722.
5. Dephospho-CoA <=> CoA. ATP + Dephospho-CoA <=> ADP + CoA (R00130, EC 2.7.1.24). Catalysed by dephospho-CoA kinase: PMT_2136.

Reaction sequence 20
1. Pimeloyl-[acyl-carrier protein] <=> 8-Amino-7-oxononanoate. Pimeloyl-[acyl-carrier protein] + L-Alanine <=> 8-Amino-7-oxononanoate + Acyl-carrier protein + CO2 (R10124, EC 2.3.1.47). Catalysed by 8-amino-7-oxononanoate synthase: PMT_1488.
2. New starting compound: Pimeloyl-CoA <=> 8-Amino-7-oxononanoate. Pimeloyl-CoA + L-Alanine <=> 8-Amino-7-oxononanoate + CoA + CO2 (R03210, EC 2.3.1.47). Catalysed by 8-amino-7-oxononanoate synthase: PMT_1488.
3. 8-Amino-7-oxononanoate <=> 7,8-Diaminononanoate. S-Adenosyl-L-methionine + 8-Amino-7-oxononanoate <=> S-Adenosyl-4-methylthio-2-oxobutanoate + 7,8-Diaminononanoate (R03231, EC 2.6.1.62). Catalysed by adenosylmethionine---8-amino-7-oxononanoate aminotransferase: PMT_1493.
4. 7,8-Diaminononanoate <=> Dethiobiotin. ATP + 7,8-Diaminononanoate + CO2 <=> ADP + Orthophosphate + Dethiobiotin (R03182, EC 6.3.3.3). Catalysed by dethiobiotin synthetase: PMT_1491.
5. Dethiobiotin <=> Biotin. Dethiobiotin + Sulfur donor + 2 S-Adenosyl-L-methionine + 2 e- + 2 H+ <=> Biotin + 2 L-Methionine + 2 5'-Deoxyadenosine (R01078, EC 2.8.1.6). Catalysed by biotin synthase: PMT_1056.

Reaction sequence 21
1. IMP <=> N6-(1,2-Dicarboxyethyl)-AMP. GTP + IMP + L-Aspartate <=> GDP + Orthophosphate + N6-(1,2-Dicarboxyethyl)-AMP (R01135, EC 6.3.4.4). Catalysed by adenylosuccinate synthase: PMT_1261.
2. N6-(1,2-Dicarboxyethyl)-AMP <=> AMP. N6-(1,2-Dicarboxyethyl)-AMP <=> Fumarate + AMP (R01083, EC 4.3.2.2). Catalysed by adenylosuccinate lyase: PMT_1484.
3. AMP <=> ADP. ATP + AMP <=> 2 ADP (R00127, EC 2.7.4.3). Catalysed by adenylate kinase: PMT_1751.
4. ADP <=> ATP. ATP + NDP <=> ADP + Nucleoside triphosphate (R00331, EC 2.7.4.6). Catalysed by nucleoside-diphosphate kinase: PMT_2148.

Reaction sequence 22
1. L-Arginine <=> Agmatine. L-Arginine <=> Agmatine + CO2 (R00566, EC 4.1.1.19). Catalysed by arginine decarboxylase: PMT_2150.
2. Agmatine <=> Putrescine. Agmatine + H2O <=> Putrescine + Urea (R01157, EC 3.5.3.11). Catalysed by agmatinase: PMT_2214.
3. New starting compound: S-Adenosyl-L-methionine <=> S-Adenosylmethioninamine. S-Adenosyl-L-methionine + H+ <=> S-Adenosylmethioninamine + CO2 (R00178, EC 4.1.1.50). Catalysed by S-adenosylmethionine decarboxylase: PMT_1716.
4. S-Adenosylmethioninamine + Putrescine <=> Spermidine. S-Adenosylmethioninamine + Putrescine <=> 5'-Methylthioadenosine + Spermidine (R01920, EC 2.5.1.16). Catalysed by spermidine synthase: PMT_2213.

Reaction sequence 23
1. D-Ribulose 5-phosphate <=> D-Arabinose 5-phosphate. D-Arabinose 5-phosphate <=> D-Ribulose 5-phosphate (R01530, EC 5.3.1.13). Catalysed by arabinose-5-phosphate isomerase: PMT_1911.
2. D-Arabinose 5-phosphate <=> 3-Deoxy-D-manno-octulosonate 8-phosphate. 3-Deoxy-D-manno-octulosonate 8-phosphate + Orthophosphate <=> Phosphoenolpyruvate + D-Arabinose 5-phosphate + H2O (R03254, EC 2.5.1.55). Catalysed by 2-dehydro-3-deoxyphosphooctonate aldolase (KDO 8-P synthase): PMT_1925.
3. 3-Deoxy-D-manno-octulosonate 8-phosphate <=> 3-Deoxy-D-manno-octulosonate. 3-Deoxy-D-manno-octulosonate 8-phosphate + H2O <=> 3-Deoxy-D-manno-octulosonate + Orthophosphate (R03350, EC 3.1.3.45). Catalysed by 3-deoxy-D-manno-octulosonate 8-phosphate phosphatase (KDO 8-P phosphatase): PMT_1912.
4. 3-Deoxy-D-manno-octulosonate <=> CMP-3-deoxy-D-manno-octulosonate. CTP + 3-Deoxy-D-manno-octulosonate <=> Diphosphate + CMP-3-deoxy-D-manno-octulosonate (R03351, EC 2.7.7.38). Catalysed by 3-deoxy-manno-octulosonate cytidylyltransferase (CMP-KDO synthetase): PMT_1914.

Reaction sequence 24
1. Sulfate <=> Adenylyl sulfate. ATP + Sulfate <=> Diphosphate + Adenylyl sulfate (R00529, EC 2.7.7.4). Catalysed by sulfate adenylyltransferase: PMT_1799.
2. Adenylyl sulfate <=> 3'-Phosphoadenylyl sulfate. ATP + Adenylyl sulfate <=> ADP + 3'-Phosphoadenylyl sulfate (R00509, EC 2.7.1.25). Catalysed by adenylylsulfate kinase: PMT_2029.
3. 3'-Phosphoadenylyl sulfate <=> Sulfite. Thioredoxin + 3'-Phosphoadenylyl sulfate <=> Thioredoxin disulfide + Sulfite + Adenosine 3',5'-bisphosphate (R02021, EC 1.8.4.8). Catalysed by phosphoadenosine phosphosulfate reductase: PMT_1624.
4. Sulfite <=> Hydrogen sulfide. Hydrogen sulfide + 6 Oxidized ferredoxin + 3 H2O <=> Sulfite + 6 Reduced ferredoxin + 6 H+ (R00859, EC 1.8.7.1). Catalysed by sulfite reductase (ferredoxin): PMT_0579.

Reaction sequence 25
1. Glycine + Lipoylprotein <=> [Protein]-S8-aminomethyldihydrolipoyllysine + CO2 (R03425, EC 1.4.4.2). Catalysed by glycine cleavage system P protein (glycine dehydrogenase): PMT_2169.
2. [Protein]-S8-aminomethyldihydrolipoyllysine + Tetrahydrofolate <=> Dihydrolipoylprotein + 5,10-Methylenetetrahydrofolate + Ammonia (R04125, EC 2.1.2.10). Catalysed by glycine cleavage system T protein (aminomethyltransferase): PMT_2215.
3. Dihydrolipoylprotein <=> Lipoylprotein. Dihydrolipoylprotein + NAD+ <=> Lipoylprotein + NADH + H+ (R03815, EC 1.8.1.4). Catalysed by dihydrolipoyl dehydrogenase: PMT_0335.
4. From the substrate of step 2: Glycine + Tetrahydrofolate <=> Ammonia + 5,10-Methylenetetrahydrofolate. Glycine + Tetrahydrofolate + NAD+ <=> 5,10-Methylenetetrahydrofolate + Ammonia + CO2 + NADH + H+ (R01221, EC 1.4.1.27). Catalysed by glycine cleavage system P protein (glycine dehydrogenase): PMT_2169; dihydrolipoyl dehydrogenase: PMT_0335; glycine cleavage system T protein (aminomethyltransferase): PMT_2215; glycine cleavage system H protein: PMT_2170.

Reaction sequence 26
1. 3-Methyl-2-oxobutanoic acid + Acetyl-CoA <=> alpha-Isopropylmalate. alpha-Isopropylmalate + CoA <=> Acetyl-CoA + 3-Methyl-2-oxobutanoic acid + H2O (R01213, EC 2.3.3.13). Catalysed by 2-isopropylmalate synthase: PMT_1121.
2. alpha-Isopropylmalate => (2R,3S)-3-Isopropylmalate. alpha-Isopropylmalate <=> 2-Isopropylmaleate + H2O (R03968, EC 4.2.1.33). Catalysed by 3-isopropylmalate/(R)-2-methylmalate dehydratase large subunit: PMT_1844; 3-isopropylmalate/(R)-2-methylmalate dehydratase small subunit: PMT_1843. Then: (2R,3S)-3-Isopropylmalate <=> 2-Isopropylmaleate + H2O (R04001, EC 4.2.1.33). Catalysed by 3-isopropylmalate/(R)-2-methylmalate dehydratase large subunit: PMT_1844; 3-isopropylmalate/(R)-2-methylmalate dehydratase small subunit: PMT_1843.
3. (2R,3S)-3-Isopropylmalate <=> 4-Methyl-2-oxopentanoate. (2R,3S)-3-Isopropylmalate + NAD+ <=> (2S)-2-Isopropyl-3-oxosuccinate + NADH + H+ (R04426, EC 1.1.1.85). Catalysed by 3-isopropylmalate dehydrogenase: PMT_0531. Then: 4-Methyl-2-oxopentanoate + CO2 <=> (2S)-2-Isopropyl-3-oxosuccinate (R01652). Non-enzymatic.

Reaction sequence 27 (genes listed for only part of it)
1. Acetyl-CoA <=> Malonyl-CoA. ATP + Acetyl-CoA + HCO3- <=> ADP + Orthophosphate + Malonyl-CoA (R00742, EC 6.4.1.2). Catalysed by acetyl-CoA carboxylase, biotin carboxylase subunit: PMT_1588; acetyl-CoA carboxylase carboxyl transferase subunit alpha: PMT_1229; acetyl-CoA carboxylase carboxyl transferase subunit beta: PMT_0534; acetyl-CoA carboxylase biotin carboxyl carrier protein: PMT_0032.
2. Malonyl-CoA <=> Malonyl-[acyl-carrier protein]. Malonyl-CoA + Acyl-carrier protein <=> CoA + Malonyl-[acyl-carrier protein] (R01626, EC 2.3.1.39). Catalysed by [acyl-carrier-protein] S-malonyltransferase: PMT_1997.
3. From the substrate of step 1: Acetyl-CoA <=> Acetyl-[acyl-carrier protein]. Reaction R01624. No gene is listed for this step.
4. Acetyl-[acyl-carrier protein] + Malonyl-[acyl-carrier protein] <=> Acetoacetyl-[acp]. Reaction R04355 (PMT_1956), as in step 1 of reaction sequence 1.
Alternative to steps 3-4: Acetyl-CoA + Malonyl-[acyl-carrier protein] <=> Acetoacetyl-[acp]. Acetyl-CoA + Malonyl-[acyl-carrier protein] <=> Acetoacetyl-[acp] + CoA + CO2 (R10707, EC 2.3.1.180). Catalysed by 3-oxoacyl-[acyl-carrier-protein] synthase III: PMT_1996.

Reaction sequence 28
1. Pyruvate + Thiamin diphosphate => 2-(alpha-Hydroxyethyl)thiamine diphosphate. Pyruvate + Thiamin diphosphate <=> 2-(alpha-Hydroxyethyl)thiamine diphosphate + CO2 (R00014, EC 1.2.4.1, 2.2.1.6). Catalysed by pyruvate dehydrogenase E1 component subunit alpha: PMT_0347; pyruvate dehydrogenase E1 component subunit beta: PMT_0618; acetolactate synthase I/II/III large subunit: PMT_1239; acetolactate synthase I/III small subunit: PMT_1176.
2. 2-(alpha-Hydroxyethyl)thiamine diphosphate + Enzyme N6-(lipoyl)lysine <=> [Dihydrolipoyllysine-residue acetyltransferase] S-acetyldihydrolipoyllysine + Thiamin diphosphate (R03270, EC 1.2.4.1). Catalysed by pyruvate dehydrogenase E1 component subunit alpha: PMT_0347; pyruvate dehydrogenase E1 component subunit beta: PMT_0618.
3. [Dihydrolipoyllysine-residue acetyltransferase] S-acetyldihydrolipoyllysine => Acetyl-CoA + Enzyme N6-(dihydrolipoyl)lysine. Acetyl-CoA + Enzyme N6-(dihydrolipoyl)lysine <=> CoA + [Dihydrolipoyllysine-residue acetyltransferase] S-acetyldihydrolipoyllysine (R02569, EC 2.3.1.12). Catalysed by pyruvate dehydrogenase E2 component (dihydrolipoyllysine-residue acetyltransferase): PMT_0220.
Alternative to steps 1-3: Pyruvate <=> Acetyl-CoA. Pyruvate + CoA + NAD+ <=> Acetyl-CoA + CO2 + NADH + H+ (R00209, EC 1.2.1.104). Catalysed by pyruvate dehydrogenase E1 component subunit alpha: PMT_0347; pyruvate dehydrogenase E1 component subunit beta: PMT_0618; dihydrolipoyl dehydrogenase: PMT_0335; pyruvate dehydrogenase E2 component (dihydrolipoyllysine-residue acetyltransferase): PMT_0220. Alternatively: 2 Reduced ferredoxin + Acetyl-CoA + CO2 + 2 H+ <=> 2 Oxidized ferredoxin + Pyruvate + CoA (R01196, EC 1.2.7.1). Catalysed by pyruvate-ferredoxin/flavodoxin oxidoreductase: PMT_0541. Alternatively: Pyruvate + CoA + Oxidized flavodoxin <=> Acetyl-CoA + CO2 + Reduced flavodoxin (R10866, EC 1.2.8.1). Catalysed by pyruvate-ferredoxin/flavodoxin oxidoreductase: PMT_0541.
4. Enzyme N6-(dihydrolipoyl)lysine <=> Enzyme N6-(lipoyl)lysine. Enzyme N6-(dihydrolipoyl)lysine + NAD+ <=> Enzyme N6-(lipoyl)lysine + NADH + H+ (R07618, EC 1.8.1.4). Catalysed by dihydrolipoyl dehydrogenase: PMT_0335.

Reaction sequence 29
1. D-Glucose 1-phosphate <=> dTDP-glucose. dTTP + D-Glucose 1-phosphate <=> Diphosphate + dTDP-glucose (R02328, EC 2.7.7.24). Catalysed by glucose-1-phosphate thymidylyltransferase: PMT_0112.
2. dTDP-glucose <=> dTDP-4-oxo-6-deoxy-D-glucose. dTDP-glucose <=> dTDP-4-oxo-6-deoxy-D-glucose + H2O (R06513, EC 4.2.1.46). Catalysed by dTDP-glucose 4,6-dehydratase: PMT_0115.
3. dTDP-4-oxo-6-deoxy-D-glucose <=> dTDP-4-dehydro-beta-L-rhamnose (R06514, EC 5.1.3.13). Catalysed by dTDP-4-dehydrorhamnose 3,5-epimerase: PMT_0113.
4. dTDP-4-dehydro-beta-L-rhamnose <=> dTDP-L-rhamnose. dTDP-L-rhamnose + NADP+ <=> dTDP-4-dehydro-beta-L-rhamnose + NADPH + H+ (R02777, EC 1.1.1.133). Catalysed by dTDP-4-dehydrorhamnose reductase: PMT_0114.

Reaction sequence 30 (genes listed for only part of it)
1. D-Glucose 1-phosphate <=> UDP-glucose. UTP + D-Glucose 1-phosphate <=> Diphosphate + UDP-glucose (R00289, EC 2.7.7.9). Catalysed by UTP---glucose-1-phosphate uridylyltransferase: PMT_2012.
2. UDP-glucose <=> Amylose. Reaction R00292. No gene is listed for this step.
3. From the substrate of step 1: D-Glucose 1-phosphate <=> ADP-glucose. ATP + D-Glucose 1-phosphate <=> Diphosphate + ADP-glucose (R00948, EC 2.7.7.27). Catalysed by glucose-1-phosphate adenylyltransferase: PMT_0566.
4. ADP-glucose <=> Amylose. ADP-glucose + Amylose <=> ADP + Amylose (R02421, EC 2.4.1.21). Catalysed by starch synthase: PMT_0403.
5. Amylose <=> Starch (R02110, EC 2.4.1.18). Catalysed by 1,4-alpha-glucan branching enzyme: PMT_0444; 1,4-alpha-glucan branching enzyme: PMT_1122.

Reaction sequence 31
1. Octanoyl-[acp] <=> [Lipoyl-carrier protein E2]-N6-octanoyl-L-lysine. Octanoyl-[acp] + Lipoyl-carrier protein E2 <=> [Lipoyl-carrier protein E2]-N6-octanoyl-L-lysine + Acyl-carrier protein (R12427, EC 2.3.1.181). Catalysed by lipoyl(octanoyl) transferase: PMT_0214.
2. [Lipoyl-carrier protein E2]-N6-octanoyl-L-lysine <=> Enzyme N6-(dihydrolipoyl)lysine. [Lipoyl-carrier protein E2]-N6-octanoyl-L-lysine + [Fe-S] cluster scaffold protein carrying a [4Fe-4S]2+ cluster + 2 S-Adenosyl-L-methionine + 2 Reduced [2Fe-2S] ferredoxin + 8 H+ <=> Enzyme N6-(dihydrolipoyl)lysine + [Fe-S] cluster scaffold protein + 2 Hydrogen sulfide + 4 Fe2+ + 2 L-Methionine + 2 5'-Deoxyadenosine + 2 Oxidized [2Fe-2S] ferredoxin (R12423, EC 2.8.1.8). Catalysed by lipoyl synthase: PMT_1076, PMT_1775.
3. From the substrate of step 1: Octanoyl-[acp] <=> [Glycine cleavage system H]-N6-octanoyl-L-lysine. Octanoyl-[acp] + Glycine cleavage system H <=> [Glycine cleavage system H]-N6-octanoyl-L-lysine + Acyl-carrier protein (R12428, EC 2.3.1.181). Catalysed by lipoyl(octanoyl) transferase: PMT_0214.
4. [Glycine cleavage system H]-N6-octanoyl-L-lysine <=> Dihydrolipoylprotein. [Glycine cleavage system H]-N6-octanoyl-L-lysine + [Fe-S] cluster scaffold protein carrying a [4Fe-4S]2+ cluster + 2 S-Adenosyl-L-methionine + 2 Reduced [2Fe-2S] ferredoxin + 8 H+ <=> Dihydrolipoylprotein + [Fe-S] cluster scaffold protein + 2 Hydrogen sulfide + 4 Fe2+ + 2 L-Methionine + 2 5'-Deoxyadenosine + 2 Oxidized [2Fe-2S] ferredoxin (R12424, EC 2.8.1.8). Catalysed by lipoyl synthase: PMT_1076, PMT_1775.

Reaction sequence 32
1. Lycopene <=> gamma-Carotene (R05341, EC 5.5.1.19). Catalysed by lycopene beta-cyclase: PMT_1123, PMT_1773.
2. gamma-Carotene <=> beta-Carotene (R03824, EC 5.5.1.19). Catalysed by lycopene beta-cyclase: PMT_1123, PMT_1773.
3. beta-Carotene => beta-Cryptoxanthin. beta-Carotene + 2 Reduced ferredoxin + H+ + Oxygen <=> beta-Cryptoxanthin + 2 Oxidized ferredoxin + H2O (R07558, EC 1.14.13.-). Catalysed by beta-carotene hydroxylase: PMT_1816.
4. beta-Cryptoxanthin => Zeaxanthin. beta-Cryptoxanthin + 2 Reduced ferredoxin + H+ + Oxygen <=> Zeaxanthin + 2 Oxidized ferredoxin + H2O (R07559, EC 1.14.13.-). Catalysed by beta-carotene hydroxylase: PMT_1816.

Reaction sequence 33
1. L-Glutamate <=> L-Glutamyl 5-phosphate. ATP + L-Glutamate <=> ADP + L-Glutamyl 5-phosphate (R00239, EC 2.7.2.11). Catalysed by glutamate 5-kinase: PMT_0529.
2. L-Glutamyl 5-phosphate <=> L-Glutamate 5-semialdehyde. L-Glutamate 5-semialdehyde + Orthophosphate + NADP+ <=> L-Glutamyl 5-phosphate + NADPH + H+ (R03313, EC 1.2.1.41). Catalysed by glutamate-5-semialdehyde dehydrogenase: PMT_0436.
3. L-Glutamate 5-semialdehyde <=> (S)-1-Pyrroline-5-carboxylate. L-Glutamate 5-semialdehyde <=> (S)-1-Pyrroline-5-carboxylate + H2O (R03314). Non-enzymatic.
4. (S)-1-Pyrroline-5-carboxylate <=> L-Proline. L-Proline + NADP+ <=> (S)-1-Pyrroline-5-carboxylate + NADPH + H+ (R01251, EC 1.5.1.2). Catalysed by pyrroline-5-carboxylate reductase: PMT_0208.

Reaction sequence 34
1. alpha-D-Glucose <=> alpha-D-Glucose 6-phosphate. ATP + alpha-D-Glucose <=> ADP + alpha-D-Glucose 6-phosphate (R01786, EC 2.7.1.2). Catalysed by glucokinase: PMT_0425; glucokinase: PMT_0437.
2. alpha-D-Glucose 6-phosphate <=> D-Glucose 1-phosphate. D-Glucose 1-phosphate <=> alpha-D-Glucose 6-phosphate (R00959, EC 5.4.2.2). Catalysed by phosphoglucomutase: PMT_1614.
3. D-Glucose 1-phosphate <=> UDP-glucose. Reaction R00289 (PMT_2012), as in step 1 of reaction sequence 30.

Reaction sequence 35
1. Carbamoyl phosphate + L-Ornithine <=> L-Citrulline. Carbamoyl phosphate + L-Ornithine <=> Orthophosphate + L-Citrulline (R01398, EC 2.1.3.3). Catalysed by ornithine carbamoyltransferase: PMT_0379.
2. L-Citrulline + L-Aspartate <=> N-(L-Arginino)succinate. ATP + L-Citrulline + L-Aspartate <=> AMP + Diphosphate + N-(L-Arginino)succinate (R01954, EC 6.3.4.5). Catalysed by argininosuccinate synthase: PMT_2261.
3. N-(L-Arginino)succinate <=> L-Arginine + Fumarate. N-(L-Arginino)succinate <=> Fumarate + L-Arginine (R01086, EC 4.3.2.1). Catalysed by argininosuccinate lyase: PMT_0013.

Reaction sequence 36
1. D-Glucose 1-phosphate <=> UDP-glucose. Reaction R00289 (PMT_2012), as in step 1 of reaction sequence 30.
2. UDP-glucose <=> UDP-6-sulfoquinovose. UDP-glucose + Sulfite <=> UDP-6-sulfoquinovose + H2O (R05775, EC 3.13.1.1). Catalysed by UDP-sulfoquinovose synthase: PMT_0050.
3. UDP-6-sulfoquinovose + 1,2-Diacyl-sn-glycerol <=> Sulfoquinovosyldiacylglycerol. UDP-6-sulfoquinovose + 1,2-Diacyl-sn-glycerol <=> Sulfoquinovosyldiacylglycerol + UDP (R06867). Catalysed by sulfoquinovosyltransferase: PMT_0049.

Reaction sequence 37
1. UDP-glucose <=> UDP-glucuronate. UDP-glucose + H2O + 2 NAD+ <=> UDP-glucuronate + 2 NADH + 2 H+ (R00286, EC 1.1.1.22). Catalysed by UDPglucose 6-dehydrogenase: PMT_1904.
2. UDP-glucuronate <=> UDP-D-galacturonate (R01385, EC 5.1.3.6). Catalysed by UDP-glucuronate 4-epimerase: PMT_1903.

This pathway is Metabolic pathways - Prochlorococcus marinus MIT 9313.
KEGG pathway pmt01100
